Cell Envelope Biosynthesis in Pseudomonas putida KT2440
Subsystem of P.put_malonate (SBGlab/introduccion_a_FLYCOP), a genome-scale metabolic model of Pseudomonas putida KT2440. It holds 103 reactions and 46 genes.
The model file names no subsystems; reactions are grouped by the subsystem or pathway that their identifiers have in BiGG, VMH, KEGG or MetaCyc, so a group may be only a fragment of its pathway.

1. Ethanolamine ammonia-lyase, EC 4.3.1.7
   Ethanolamine => Acetaldehyde + Ammonium  (cytosol)
   Genes: PP_0543 and PP_0542

2. Fatty-acid-CoA ligase (decanoate transport via vectoral Co-A coupling)
   ATP [cytosol] + Coenzyme A [cytosol] + Decanoate (n-C10:0) [periplasm] + H+ [periplasm] => AMP [cytosol] + Decanoyl-CoA (n-C10:0CoA) [cytosol] + H+ [cytosol] + Diphosphate [cytosol]
   Genes: PP_4549 or PP_4550 or PP_2213

3. Fatty-acid-CoA thioesterase (decanoate), EC 3.1.2.2
   Decanoyl-CoA (n-C10:0CoA) + H2O => Coenzyme A + Decanoate (n-C10:0) + H+  (cytosol)
   Genes: PP_4762

4. Fatty-acid-CoA ligase (dodecanoate transport via vectoral Co-A coupling)
   ATP [cytosol] + Coenzyme A [cytosol] + Dodecanoate (n-C12:0) [periplasm] + H+ [periplasm] => AMP [cytosol] + Dodecanoyl-CoA (n-C12:0CoA) [cytosol] + H+ [cytosol] + Diphosphate [cytosol]
   Genes: PP_4549 or PP_4550 or PP_2213

5. Fatty-acid-CoA thioesterase (dodecanoate), EC 3.1.2.2
   Dodecanoyl-CoA (n-C12:0CoA) + H2O => Coenzyme A + Dodecanoate (n-C12:0) + H+  (cytosol)
   Genes: PP_4762

6. Fatty-acid-CoA ligase (tetradecanoate transport via vectoral Co-A coupling)
   ATP [cytosol] + Coenzyme A [cytosol] + H+ [periplasm] + Tetradecanoate (n-C14:0) [periplasm] => AMP [cytosol] + H+ [cytosol] + Diphosphate [cytosol] + Tetradecanoyl-CoA (n-C14:0CoA) [cytosol]
   Genes: PP_4549 or PP_4550 or PP_2213

7. Fatty-acid-CoA thioesterase (tetradecanoate), EC 3.1.2.2
   H2O + Tetradecanoyl-CoA (n-C14:0CoA) => Coenzyme A + H+ + Tetradecanoate (n-C14:0)  (cytosol)
   Genes: PP_4762

8. Fatty-acid-CoA ligase (tetradecenoate transport via vectoral Co-A coupling)
   ATP [cytosol] + Coenzyme A [cytosol] + H+ [periplasm] + Tetradecenoate (n-C14:1) [periplasm] => AMP [cytosol] + H+ [cytosol] + Diphosphate [cytosol] + Tetradecenoyl-CoA (n-C14:1CoA) [cytosol]
   Genes: PP_4549 or PP_4550 or PP_2213

9. Fatty-acid-CoA thioesterase (tetradecenoate)
   H2O + Tetradecenoyl-CoA (n-C14:1CoA) => Coenzyme A + H+ + Tetradecenoate (n-C14:1)  (cytosol)
   Genes: PP_4762

10. Fatty-acid-CoA ligase (hexadecanoate transport via vectoral Co-A coupling)
   ATP [cytosol] + Coenzyme A [cytosol] + H+ [periplasm] + Hexadecanoate (n-C16:0) [periplasm] => AMP [cytosol] + H+ [cytosol] + Palmitoyl-CoA (n-C16:0CoA) [cytosol] + Diphosphate [cytosol]
   Genes: PP_4549 or PP_4550 or PP_2213

11. Fatty-acid-CoA thioesterase (hexadecanoate), EC 3.1.2.2, 3.1.2.22
   H2O + Palmitoyl-CoA (n-C16:0CoA) => Coenzyme A + H+ + Hexadecanoate (n-C16:0)  (cytosol)
   Genes: PP_0418 or PP_4762

12. Fatty-acid-CoA ligase (hexadecenoate transport via vectoral Co-A coupling)
   ATP [cytosol] + Coenzyme A [cytosol] + H+ [periplasm] + Hexadecenoate (n-C16:1) [periplasm] => AMP [cytosol] + H+ [cytosol] + Hexadecenoyl-CoA (n-C16:1CoA) [cytosol] + Diphosphate [cytosol]
   Genes: PP_4549 or PP_4550 or PP_2213

13. Fatty-acid-CoA thioesterase (hexadecenoate)
   H2O + Hexadecenoyl-CoA (n-C16:1CoA) => Coenzyme A + H+ + Hexadecenoate (n-C16:1)  (cytosol)
   Genes: PP_4762

14. Fatty-acid-CoA ligase (octadecanoate transport via vectoral Co-A coupling)
   ATP [cytosol] + Coenzyme A [cytosol] + H+ [periplasm] + Octadecanoate (n-C18:0) [periplasm] => AMP [cytosol] + H+ [cytosol] + Diphosphate [cytosol] + Stearoyl-CoA (n-C18:0CoA) [cytosol]
   Genes: PP_4549 or PP_4550 or PP_2213

15. Fatty-acid-CoA thioesterase (octadecanoate), EC 3.1.2.2
   H2O + Stearoyl-CoA (n-C18:0CoA) => Coenzyme A + H+ + Octadecanoate (n-C18:0)  (cytosol)
   Genes: PP_4762

16. Fatty-acid-CoA ligase (octadecenoate transport via vectoral Co-A coupling)
   ATP [cytosol] + Coenzyme A [cytosol] + H+ [periplasm] + Octadecenoate (n-C18:1) [periplasm] => AMP [cytosol] + H+ [cytosol] + Octadecenoyl-CoA (n-C18:1CoA) [cytosol] + Diphosphate [cytosol]
   Genes: PP_4549 or PP_4550 or PP_2213

17. Fatty-acid-CoA thioesterase (octadecenoate)
   H2O + Octadecenoyl-CoA (n-C18:1CoA) => Coenzyme A + H+ + Octadecenoate (n-C18:1)  (cytosol)
   Genes: PP_4762

18. Fatty-acid-CoA ligase (hexanoate transport via vectoral Co-A coupling)
   ATP [cytosol] + Coenzyme A [cytosol] + H+ [periplasm] + Hexanoate (n-C6:0) [periplasm] => AMP [cytosol] + H+ [cytosol] + Hexanoyl-CoA (n-C6:0CoA) [cytosol] + Diphosphate [cytosol]
   Genes: PP_4549 or PP_4550 or PP_2213

19. Fatty-acid-CoA thioesterase (hexanoate)
   H2O + Hexanoyl-CoA (n-C6:0CoA) => Coenzyme A + H+ + Hexanoate (n-C6:0)  (cytosol)
   Genes: PP_4762

20. Fatty-acid-CoA ligase (octanoate transport via vectoral Co-A coupling)
   ATP [cytosol] + Coenzyme A [cytosol] + H+ [periplasm] + Octanoate (n-C8:0) [periplasm] => AMP [cytosol] + H+ [cytosol] + Octanoyl-CoA (n-C8:0CoA) [cytosol] + Diphosphate [cytosol]
   Genes: PP_4549 or PP_4550 or PP_2213

21. Fatty-acid-CoA thioesterase (octanoate)
   H2O + Octanoyl-CoA (n-C8:0CoA) => Coenzyme A + H+ + Octanoate (n-C8:0)  (cytosol)
   Genes: PP_4762

22. Glucosamine-1-phosphate N-acetyltransferase, EC 2.3.1.157, 2.3.1.4
   Acetyl-CoA + D-Glucosamine 1-phosphate => N-Acetyl-D-glucosamine 1-phosphate + Coenzyme A + H+  (cytosol)
   Genes: PP_5411

23. UDP-N-acetylglucosamine diphosphorylase, EC 2.7.7.23
   N-Acetyl-D-glucosamine 1-phosphate + H+ + UTP => Diphosphate + UDP-N-acetyl-D-glucosamine  (cytosol)
   Genes: PP_5411

24. UDP-N-acetylglucosamine 2-epimerase, EC 5.1.3.14
   UDP-N-acetyl-D-glucosamine <=> UDP-N-acetyl-D-mannosamine  (cytosol)
   Genes: PP_1811

25. UDP-N-acetylglucosamine 1-carboxyvinyltransferase, EC 2.5.1.7
   Phosphoenolpyruvate + UDP-N-acetyl-D-glucosamine => Phosphate + UDP-N-acetyl-3-O-(1-carboxyvinyl)-D-glucosamine  (cytosol)
   Genes: PP_0964

26. UDP-N-acetylenolpyruvoylglucosamine reductase, EC 1.3.1.98
   H+ + Nicotinamide adenine dinucleotide phosphate - reduced + UDP-N-acetyl-3-O-(1-carboxyvinyl)-D-glucosamine => Nicotinamide adenine dinucleotide phosphate + UDP-N-acetylmuramate  (cytosol)
   Genes: PP_1904 or PP_3745

27. UDP-N-acetylmuramoyl-L-alanine synthetase, EC 6.3.2.8
   L-Alanine + ATP + UDP-N-acetylmuramate => ADP + H+ + Phosphate + UDP-N-acetylmuramoyl-L-alanine  (cytosol)
   Genes: PP_1338 or PP_0547

28. UDP-N-acetylmuramoyl-L-alanyl-D-glutamate synthetase, EC 6.3.2.9
   ATP + D-Glutamate + UDP-N-acetylmuramoyl-L-alanine => ADP + H+ + Phosphate + UDP-N-acetylmuramoyl-L-alanyl-D-glutamate  (cytosol)
   Genes: PP_1335

29. UDP-N-acetylmuramoyl-L-alanyl-D-glutamyl-meso-2,6-diaminopimelate synthetase, EC 6.3.2.13
   Meso-2,6-Diaminoheptanedioate + ATP + UDP-N-acetylmuramoyl-L-alanyl-D-glutamate => ADP + H+ + Phosphate + UDP-N-acetylmuramoyl-L-alanyl-D-gamma-glutamyl-meso-2,6-diaminopimelate  (cytosol)
   Genes: PP_1332

30. UDP-N-acetylmuramoyl-L-alanyl-D-glutamyl-meso-2,6-diaminopimeloyl-D-alanyl-D-alanine synthetase, EC 6.3.2.10
   D-Alanyl-D-alanine + ATP + UDP-N-acetylmuramoyl-L-alanyl-D-gamma-glutamyl-meso-2,6-diaminopimelate => ADP + H+ + Phosphate + UDP-N-acetylmuramoyl-L-alanyl-D-glutamyl-meso-2,6-diaminopimeloyl-D-alanyl-D-alanine  (cytosol)
   Genes: PP_1333

31. Phospho-N-acetylmuramoyl-pentapeptide-transferase (meso-2,6-diaminopimelate), EC 2.7.8.13
   Undecaprenyl phosphate + UDP-N-acetylmuramoyl-L-alanyl-D-glutamyl-meso-2,6-diaminopimeloyl-D-alanyl-D-alanine => Undecaprenyl-diphospho-N-acetylmuramoyl-L-alanyl-D-glutamyl-meso-2,6-diaminopimeloyl-D-alanyl-D-alanine + UMP  (cytosol)
   Genes: PP_1334

32. UDP-N-acetylglucosamine-N-acetylmuramyl-(pentapeptide)pyrophosphoryl-undecaprenol N-acetylglucosamine transferase, EC 2.4.1.227
   UDP-N-acetyl-D-glucosamine + Undecaprenyl-diphospho-N-acetylmuramoyl-L-alanyl-D-glutamyl-meso-2,6-diaminopimeloyl-D-alanyl-D-alanine => H+ + Undecaprenyl-diphospho-N-acetylmuramoyl-(N-acetylglucosamine)-L-ala-D-glu-meso-2,6-diaminopimeloyl-D-ala-D-ala + UDP  (cytosol)
   Genes: PP_1337

33. UDP-N-acetylglucosamine:undecaprenylphosphate N-acetylglucosamine -1-phosphate transferase
   UDP-N-acetyl-D-glucosamine + Undecaprenyl phosphate => UMP + Undecaprenyl diphospho N-acetyl-glucosamine  (cytosol)
   Genes: PP_1804

34. Glucose-1-phosphate thymidylyltransferase, EC 2.7.7.24
   DTTP + D-Glucose 1-phosphate + H+ => DTDPglucose + Diphosphate  (cytosol)
   Genes: PP_1783

35. DTDPglucose 4,6-dehydratase, EC 4.2.1.46
   DTDPglucose => DTDP-4-dehydro-6-deoxy-D-glucose + H2O  (cytosol)
   Genes: PP_1785

36. DTDP-4-dehydrorhamnose 3,5-epimerase, EC 5.1.3.13
   DTDP-4-dehydro-6-deoxy-D-glucose => DTDP-4-dehydro-6-deoxy-L-mannose  (cytosol)
   Genes: PP_0265 or PP_1782

37. DTDP-4-dehydrorhamnose reductase, EC 1.1.1.133
   DTDP-4-dehydro-6-deoxy-L-mannose + H+ + Nicotinamide adenine dinucleotide phosphate - reduced => DTDP-L-rhamnose + Nicotinamide adenine dinucleotide phosphate  (cytosol)
   Genes: PP_1784 or PP_0500

38. UTP-glucose-1-phosphate uridylyltransferase (irreversible), EC 2.7.7.64, 2.7.7.9
   D-Glucose 1-phosphate + H+ + UTP => Diphosphate + UDPglucose  (cytosol)
   Genes: PP_3821

39. Glutamine-fructose-6-phosphate transaminase, EC 2.6.1.16
   D-Fructose 6-phosphate + L-Glutamine => D-Glucosamine 6-phosphate + L-Glutamate  (cytosol)
   Genes: PP_5409

40. Phosphoglucosamine mutase, EC 5.4.2.10
   D-Glucosamine 1-phosphate <=> D-Glucosamine 6-phosphate  (cytosol)
   Genes: PP_4716 or PP_5288

41. Glutamate racemase, EC 5.1.1.3
   D-Glutamate <=> L-Glutamate  (cytosol)
   Genes: PP_0736

42. Mannose-1-phosphate guanylyltransferase (GDP), EC 2.7.7.22
   GDP + H+ + D-Mannose 1-phosphate => GDP-D-mannose + Phosphate  (cytosol)
   Genes: PP_1277 or PP_1776

43. GDP-D-mannose dehydratase, EC 4.2.1.47
   GDP-D-mannose => GDP-4-dehydro-6-deoxy-D-mannose + H2O  (cytosol)
   Genes: PP_1799

44. Myo-inositol 1-phosphatase, EC 3.1.3.25
   H2O + 1D-myo-Inositol 1-phosphate => Myo-Inositol + Phosphate  (cytosol)
   Genes: PP_0838

45. Undecaprenyl-diphosphatase
   H2O + Undecaprenyl diphosphate => H+ + Phosphate + Undecaprenyl phosphate  (cytosol)
   Genes: PP_2862

46. Undecaprenyl-diphosphatase (periplasm)
   H2O + Undecaprenyl diphosphate => H+ + Phosphate + Undecaprenyl phosphate  (periplasm)
   Genes: PP_2862

47. D-alanine-D-alanine ligase (reversible), EC 6.3.2.4
   2 D-Alanine + ATP <=> ADP + D-Alanyl-D-alanine + H+ + Phosphate  (cytosol)
   Genes: PP_4346 or PP_1339

48. 3-oxoacyl-[acyl-carrier-protein] reductase (n-C4:0), EC 1.1.1.100
   Acetoacetyl-ACP + H+ + Nicotinamide adenine dinucleotide phosphate - reduced <=> (3R)-3-Hydroxyacyl-[acyl-carrier protein] + Nicotinamide adenine dinucleotide phosphate  (cytosol)
   Genes: PP_1914

49. 3-hydroxyacyl-[acyl-carrier-protein] dehydratase (n-C4:0), EC 4.2.1.58
   (3R)-3-Hydroxyacyl-[acyl-carrier protein] => But-2-enoyl-[acyl-carrier protein] + H2O  (cytosol)
   Genes: PP_1602 or PP_4174

50. Enoyl-[acyl-carrier-protein] reductase (NADPH) (n-C4:0), EC 2.3.1.86
   But-2-enoyl-[acyl-carrier protein] + H+ + Nicotinamide adenine dinucleotide phosphate - reduced => Butyryl-ACP (n-C4:0ACP) + Nicotinamide adenine dinucleotide phosphate  (cytosol)

51. 3-oxoacyl-[acyl-carrier-protein] synthase (n-C6:0), EC 2.3.1.86
   Butyryl-ACP (n-C4:0ACP) + H+ + Malonyl-[acyl-carrier protein] => 3-Oxohexanoyl-[acyl-carrier protein] + Acyl carrier protein + CO2  (cytosol)
   Genes: PP_1916 or PP_4175 or PP_3303

52. 3-oxoacyl-[acyl-carrier-protein] reductase (n-C6:0), EC 1.1.1.100, 2.3.1.-, 2.3.1.85
   3-Oxohexanoyl-[acyl-carrier protein] + H+ + Nicotinamide adenine dinucleotide phosphate - reduced <=> (R)-3-Hydroxyhexanoyl-[acyl-carrier protein] + Nicotinamide adenine dinucleotide phosphate  (cytosol)
   Genes: PP_1914

53. 3-hydroxyacyl-[acyl-carrier-protein] dehydratase (n-C6:0), EC 2.3.1.-, 2.3.1.85, 2.3.1.86
   (R)-3-Hydroxyhexanoyl-[acyl-carrier protein] => H2O + Trans-Hex-2-enoyl-[acyl-carrier protein]  (cytosol)
   Genes: PP_4174 or PP_1602

54. Enoyl-[acyl-carrier-protein] reductase (NADPH) (n-C6:0), EC 2.3.1.86
   H+ + Nicotinamide adenine dinucleotide phosphate - reduced + Trans-Hex-2-enoyl-[acyl-carrier protein] => Hexanoyl-ACP (n-C6:0ACP) + Nicotinamide adenine dinucleotide phosphate  (cytosol)

55. 3-oxoacyl-[acyl-carrier-protein] synthase (n-C8:0), EC 2.3.1.86
   H+ + Hexanoyl-ACP (n-C6:0ACP) + Malonyl-[acyl-carrier protein] => 3-Oxooctanoyl-[acyl-carrier protein] + Acyl carrier protein + CO2  (cytosol)
   Genes: PP_1916 or PP_4175 or PP_3303

56. 3-oxoacyl-[acyl-carrier-protein] reductase (n-C8:0), EC 1.1.1.100, 2.3.1.-, 2.3.1.85
   3-Oxooctanoyl-[acyl-carrier protein] + H+ + Nicotinamide adenine dinucleotide phosphate - reduced <=> (R)-3-Hydroxyoctanoyl-[acyl-carrier protein] + Nicotinamide adenine dinucleotide phosphate  (cytosol)
   Genes: PP_1914

57. 3-hydroxyacyl-[acyl-carrier-protein] dehydratase (n-C8:0), EC 2.3.1.-, 2.3.1.85, 2.3.1.86
   (R)-3-Hydroxyoctanoyl-[acyl-carrier protein] => H2O + Trans-Oct-2-enoyl-[acyl-carrier protein]  (cytosol)
   Genes: PP_1602 or PP_4174

58. Enoyl-[acyl-carrier-protein] reductase (NADPH) (n-C8:0), EC 2.3.1.86
   H+ + Nicotinamide adenine dinucleotide phosphate - reduced + Trans-Oct-2-enoyl-[acyl-carrier protein] => Octanoyl-ACP (n-C8:0ACP) + Nicotinamide adenine dinucleotide phosphate  (cytosol)

59. Fatty-acyl-ACP hydrolase, EC 3.1.2.21
   H2O + Octanoyl-ACP (n-C8:0ACP) => Acyl carrier protein + H+ + Octanoate (n-C8:0)  (cytosol)
   Genes: PP_0922

60. 3-oxoacyl-[acyl-carrier-protein] synthase (n-C10:0), EC 2.3.1.86
   H+ + Malonyl-[acyl-carrier protein] + Octanoyl-ACP (n-C8:0ACP) => 3-Oxodecanoyl-[acyl-carrier protein] + Acyl carrier protein + CO2  (cytosol)
   Genes: PP_1916 or PP_4175 or PP_3303

61. 3-oxoacyl-[acyl-carrier-protein] reductase (n-C10:0), EC 1.1.1.100, 2.3.1.-, 2.3.1.85
   3-Oxodecanoyl-[acyl-carrier protein] + H+ + Nicotinamide adenine dinucleotide phosphate - reduced <=> (R)-3-Hydroxydecanoyl-[acyl-carrier protein] + Nicotinamide adenine dinucleotide phosphate  (cytosol)
   Genes: PP_1914

62. 3-hydroxyacyl-[acyl-carrier-protein] dehydratase (n-C10:0), EC 2.3.1.-, 2.3.1.85, 2.3.1.86
   (R)-3-Hydroxydecanoyl-[acyl-carrier protein] => H2O + Trans-Dec-2-enoyl-[acyl-carrier protein]  (cytosol)
   Genes: PP_1602 or PP_4174

63. Trans-2-decenoyl-ACP isomerase
   Trans-Dec-2-enoyl-[acyl-carrier protein] <=> Cis-dec-3-enoyl-[acyl-carrier protein] (n-C10:1)  (cytosol)
   Genes: PP_4174

64. 3-oxoacyl-[acyl-carrier-protein] synthase (n-C12:1), EC 2.3.1.41
   Cis-dec-3-enoyl-[acyl-carrier protein] (n-C10:1) + H+ + Malonyl-[acyl-carrier protein] => 3-oxo-cis-dodec-5-enoyl-[acyl-carrier protein] + Acyl carrier protein + CO2  (cytosol)
   Genes: PP_4175

65. 3-oxoacyl-[acyl-carrier-protein] reductase (n-C12:1), EC 1.1.1.100
   3-oxo-cis-dodec-5-enoyl-[acyl-carrier protein] + H+ + Nicotinamide adenine dinucleotide phosphate - reduced => (R)-3-hydroxy-cis-dodec-5-enoyl-[acyl-carrier protein] + Nicotinamide adenine dinucleotide phosphate  (cytosol)
   Genes: PP_1914

66. 3-hydroxyacyl-[acyl-carrier-protein] dehydratase (n-C12:1), EC 4.2.1.61
   (R)-3-hydroxy-cis-dodec-5-enoyl-[acyl-carrier protein] => H2O + Trans-3-cis-5-dodecenoyl-[acyl-carrier protein]  (cytosol)
   Genes: PP_4174 or PP_1602

67. Enoyl-[acyl-carrier-protein] reductase (NADH) (n-C12:1), EC 1.3.1.9
   H+ + Nicotinamide adenine dinucleotide - reduced + Trans-3-cis-5-dodecenoyl-[acyl-carrier protein] => Cis-dodec-5-enoyl-[acyl-carrier protein] (n-C12:1) + Nicotinamide adenine dinucleotide  (cytosol)
   Genes: PP_4635

68. 3-oxoacyl-[acyl-carrier-protein] synthase (n-C14:1), EC 2.3.1.41
   Cis-dodec-5-enoyl-[acyl-carrier protein] (n-C12:1) + H+ + Malonyl-[acyl-carrier protein] => 3-oxo-cis-myristol-7-eoyl-[acyl-carrier protein] + Acyl carrier protein + CO2  (cytosol)
   Genes: PP_4175

69. 3-oxoacyl-[acyl-carrier-protein] reductase (n-C14:1), EC 1.1.1.100
   3-oxo-cis-myristol-7-eoyl-[acyl-carrier protein] + H+ + Nicotinamide adenine dinucleotide phosphate - reduced => (R)-3-hydroxy-cis-myristol-7-eoyl-[acyl-carrier protein] + Nicotinamide adenine dinucleotide phosphate  (cytosol)
   Genes: PP_1914

70. 3-hydroxyacyl-[acyl-carrier-protein] dehydratase (n-C14:1), EC 4.2.1.61
   (R)-3-hydroxy-cis-myristol-7-eoyl-[acyl-carrier protein] => H2O + Trans-3-cis-7-myristoleoyl-[acyl-carrier protein]  (cytosol)
   Genes: PP_4174 or PP_1602

71. Enoyl-[acyl-carrier-protein] reductase (NADPH) (n-C14:1), EC 1.3.1.10
   H+ + Nicotinamide adenine dinucleotide phosphate - reduced + Trans-3-cis-7-myristoleoyl-[acyl-carrier protein] => Nicotinamide adenine dinucleotide phosphate + Cis-tetradec-7-enoyl-[acyl-carrier protein] (n-C14:1)  (cytosol)

72. Fatty-acyl-ACP hydrolase, EC 3.1.2.14
   H2O + Cis-tetradec-7-enoyl-[acyl-carrier protein] (n-C14:1) => Acyl carrier protein + H+ + Tetradecenoate (n-C14:1)  (cytosol)
   Genes: PP_0922

73. 3-oxoacyl-[acyl-carrier-protein] synthase (n-C16:1), EC 2.3.1.41
   H+ + Malonyl-[acyl-carrier protein] + Cis-tetradec-7-enoyl-[acyl-carrier protein] (n-C14:1) => 3-oxo-cis-palm-9-eoyl-[acyl-carrier protein] + Acyl carrier protein + CO2  (cytosol)
   Genes: PP_4175

74. 3-oxoacyl-[acyl-carrier-protein] reductase (n-C16:1), EC 1.1.1.100
   3-oxo-cis-palm-9-eoyl-[acyl-carrier protein] + H+ + Nicotinamide adenine dinucleotide phosphate - reduced => (R)-3-hydroxy-cis-palm-9-eoyl-[acyl-carrier protein] + Nicotinamide adenine dinucleotide phosphate  (cytosol)
   Genes: PP_1914

75. 3-hydroxyacyl-[acyl-carrier-protein] dehydratase (n-C16:1), EC 4.2.1.61
   (R)-3-hydroxy-cis-palm-9-eoyl-[acyl-carrier protein] => H2O + Trans-3-cis-9-palmitoleoyl-[acyl-carrier protein]  (cytosol)
   Genes: PP_4174 or PP_1602

76. Enoyl-[acyl-carrier-protein] reductase (NADPH) (n-C16:1), EC 1.3.1.10
   H+ + Nicotinamide adenine dinucleotide phosphate - reduced + Trans-3-cis-9-palmitoleoyl-[acyl-carrier protein] => Cis-hexadec-9-enoyl-[acyl-carrier protein] (n-C16:1) + Nicotinamide adenine dinucleotide phosphate  (cytosol)

77. Fatty-acyl-ACP hydrolase, EC 3.1.2.14
   H2O + Cis-hexadec-9-enoyl-[acyl-carrier protein] (n-C16:1) => Acyl carrier protein + H+ + Hexadecenoate (n-C16:1)  (cytosol)
   Genes: PP_0922

78. 3-oxoacyl-[acyl-carrier-protein] synthase (n-C18:1), EC 2.3.1.179
   H+ + Cis-hexadec-9-enoyl-[acyl-carrier protein] (n-C16:1) + Malonyl-[acyl-carrier protein] => 3-oxo-cis-vacc-11-enoyl-[acyl-carrier protein] + Acyl carrier protein + CO2  (cytosol)
   Genes: PP_4175

79. 3-oxoacyl-[acyl-carrier-protein] reductase (n-C18:1), EC 1.1.1.100
   3-oxo-cis-vacc-11-enoyl-[acyl-carrier protein] + H+ + Nicotinamide adenine dinucleotide phosphate - reduced => (R)-3-hydroxy-cis-vacc-11-enoyl-[acyl-carrier protein] + Nicotinamide adenine dinucleotide phosphate  (cytosol)
   Genes: PP_1914

80. 3-hydroxyacyl-[acyl-carrier-protein] dehydratase (n-C18:1), EC 4.2.1.61
   (R)-3-hydroxy-cis-vacc-11-enoyl-[acyl-carrier protein] => H2O + Trans-3-cis-11-vacceoyl-[acyl-carrier protein]  (cytosol)
   Genes: PP_1602 or PP_4174

81. Enoyl-[acyl-carrier-protein] reductase (NADPH) (n-C18:1), EC 1.3.1.10
   H+ + Nicotinamide adenine dinucleotide phosphate - reduced + Trans-3-cis-11-vacceoyl-[acyl-carrier protein] => Nicotinamide adenine dinucleotide phosphate + Cis-octadec-11-enoyl-[acyl-carrier protein] (n-C18:1)  (cytosol)

82. Enoyl-[acyl-carrier-protein] reductase (NADPH) (n-C12:1), EC 1.3.1.10
   H+ + Nicotinamide adenine dinucleotide phosphate - reduced + Trans-3-cis-5-dodecenoyl-[acyl-carrier protein] => Cis-dodec-5-enoyl-[acyl-carrier protein] (n-C12:1) + Nicotinamide adenine dinucleotide phosphate  (cytosol)

83. Enoyl-[acyl-carrier-protein] reductase (NADPH) (n-C10:0), EC 2.3.1.86
   H+ + Nicotinamide adenine dinucleotide phosphate - reduced + Trans-Dec-2-enoyl-[acyl-carrier protein] => Decanoyl-ACP (n-C10:0ACP) + Nicotinamide adenine dinucleotide phosphate  (cytosol)

84. Fatty-acyl-ACP hydrolase, EC 3.1.2.21
   Decanoyl-ACP (n-C10:0ACP) + H2O => Acyl carrier protein + Decanoate (n-C10:0) + H+  (cytosol)
   Genes: PP_0922

85. 3-oxoacyl-[acyl-carrier-protein] synthase (n-C12:0), EC 2.3.1.86
   Decanoyl-ACP (n-C10:0ACP) + H+ + Malonyl-[acyl-carrier protein] => 3-Oxododecanoyl-[acyl-carrier protein] + Acyl carrier protein + CO2  (cytosol)
   Genes: PP_1916 or PP_4175 or PP_3303

86. 3-oxoacyl-[acyl-carrier-protein] reductase (n-C12:0), EC 1.1.1.100, 2.3.1.-, 2.3.1.85
   3-Oxododecanoyl-[acyl-carrier protein] + H+ + Nicotinamide adenine dinucleotide phosphate - reduced <=> (R)-3-Hydroxydodecanoyl-[acyl-carrier protein] + Nicotinamide adenine dinucleotide phosphate  (cytosol)
   Genes: PP_1914

87. 3-hydroxyacyl-[acyl-carrier-protein] dehydratase (n-C12:0), EC 2.3.1.-, 2.3.1.85, 2.3.1.86
   (R)-3-Hydroxydodecanoyl-[acyl-carrier protein] => H2O + Trans-Dodec-2-enoyl-[acyl-carrier protein]  (cytosol)
   Genes: PP_4174 or PP_1602

88. Enoyl-[acyl-carrier-protein] reductase (NADPH) (n-C12:0), EC 2.3.1.86
   H+ + Nicotinamide adenine dinucleotide phosphate - reduced + Trans-Dodec-2-enoyl-[acyl-carrier protein] => Dodecanoyl-ACP (n-C12:0ACP) + Nicotinamide adenine dinucleotide phosphate  (cytosol)

89. Fatty-acyl-ACP hydrolase, EC 3.1.2.21
   Dodecanoyl-ACP (n-C12:0ACP) + H2O => Acyl carrier protein + Dodecanoate (n-C12:0) + H+  (cytosol)
   Genes: PP_0922

90. 3-oxoacyl-[acyl-carrier-protein] synthase (n-C14:0), EC 2.3.1.86
   Dodecanoyl-ACP (n-C12:0ACP) + H+ + Malonyl-[acyl-carrier protein] => 3-Oxotetradecanoyl-[acyl-carrier protein] + Acyl carrier protein + CO2  (cytosol)
   Genes: PP_1916 or PP_4175 or PP_3303

91. 3-oxoacyl-[acyl-carrier-protein] reductase (n-C14:0), EC 1.1.1.100, 2.3.1.-, 2.3.1.85
   3-Oxotetradecanoyl-[acyl-carrier protein] + H+ + Nicotinamide adenine dinucleotide phosphate - reduced <=> (R)-3-Hydroxytetradecanoyl-[acyl-carrier protein] + Nicotinamide adenine dinucleotide phosphate  (cytosol)
   Genes: PP_1914

92. 3-hydroxyacyl-[acyl-carrier-protein] dehydratase (n-C14:0), EC 2.3.1.-, 2.3.1.85, 2.3.1.86
   (R)-3-Hydroxytetradecanoyl-[acyl-carrier protein] => H2O + Trans-Tetradec-2-enoyl-[acyl-carrier protein]  (cytosol)
   Genes: PP_1602 or PP_4174

93. Enoyl-[acyl-carrier-protein] reductase (NADPH) (n-C14:0), EC 2.3.1.86
   H+ + Nicotinamide adenine dinucleotide phosphate - reduced + Trans-Tetradec-2-enoyl-[acyl-carrier protein] => Myristoyl-ACP (n-C14:0ACP) + Nicotinamide adenine dinucleotide phosphate  (cytosol)

94. Fatty-acyl-ACP hydrolase, EC 3.1.2.14
   H2O + Myristoyl-ACP (n-C14:0ACP) => Acyl carrier protein + H+ + Tetradecanoate (n-C14:0)  (cytosol)
   Genes: PP_0922

95. 3-oxoacyl-[acyl-carrier-protein] synthase (n-C16:0), EC 2.3.1.86
   H+ + Malonyl-[acyl-carrier protein] + Myristoyl-ACP (n-C14:0ACP) => 3-Oxohexadecanoyl-[acyl-carrier protein] + Acyl carrier protein + CO2  (cytosol)
   Genes: PP_1916 or PP_4175 or PP_3303

96. 3-oxoacyl-[acyl-carrier-protein] reductase (n-C16:0), EC 1.1.1.100, 2.3.1.-, 2.3.1.85
   3-Oxohexadecanoyl-[acyl-carrier protein] + H+ + Nicotinamide adenine dinucleotide phosphate - reduced <=> R-3-hydroxypalmitoyl-[acyl-carrier protein] + Nicotinamide adenine dinucleotide phosphate  (cytosol)
   Genes: PP_1914

97. 3-hydroxyacyl-[acyl-carrier-protein] dehydratase (n-C16:0), EC 2.3.1.-, 2.3.1.85, 2.3.1.86
   R-3-hydroxypalmitoyl-[acyl-carrier protein] => H2O + Trans-Hexadec-2-enoyl-[acyl-carrier protein]  (cytosol)
   Genes: PP_1602 or PP_4174

98. Enoyl-[acyl-carrier-protein] reductase (NADPH) (n-C16:0), EC 1.3.1.10
   H+ + Nicotinamide adenine dinucleotide phosphate - reduced + Trans-Hexadec-2-enoyl-[acyl-carrier protein] => Nicotinamide adenine dinucleotide phosphate + Palmitoyl-ACP (n-C16:0ACP)  (cytosol)

99. Fatty-acyl-ACP hydrolase, EC 3.1.2.14
   H2O + Palmitoyl-ACP (n-C16:0ACP) => Acyl carrier protein + H+ + Hexadecanoate (n-C16:0)  (cytosol)
   Genes: PP_0922

100. 3-oxoacyl-[acyl-carrier-protein] synthase (n-C18:0), EC 2.3.1.41
   H+ + Malonyl-[acyl-carrier protein] + Palmitoyl-ACP (n-C16:0ACP) => 3-Oxooctadecanoyl-[acyl-carrier protein] + Acyl carrier protein + CO2  (cytosol)
   Genes: PP_4175

101. 3-oxoacyl-[acyl-carrier-protein] reductase (n-C18:0), EC 1.1.1.100
   3-Oxooctadecanoyl-[acyl-carrier protein] + H+ + Nicotinamide adenine dinucleotide phosphate - reduced <=> (R)-3-Hydroxyoctadecanoyl-[acyl-carrier protein] + Nicotinamide adenine dinucleotide phosphate  (cytosol)
   Genes: PP_1914

102. 3-hydroxyacyl-[acyl-carrier-protein] dehydratase (n-C18:0), EC 2.3.1.-, 4.2.1.-, 4.2.1.61
   (R)-3-Hydroxyoctadecanoyl-[acyl-carrier protein] => H2O + Trans-octadec-2-enoyl-[acyl-carrier protein]  (cytosol)
   Genes: PP_1602 or PP_4174

103. Enoyl-[acyl-carrier-protein] reductase (NADPH) (n-C18:0), EC 1.3.1.10
   H+ + Nicotinamide adenine dinucleotide phosphate - reduced + Trans-octadec-2-enoyl-[acyl-carrier protein] => Octadecanoyl-ACP (n-C18:0ACP) + Nicotinamide adenine dinucleotide phosphate  (cytosol)

Genes: PP_1602, PP_4174, PP_0543, PP_0542, PP_0922, PP_4762, PP_0418, PP_4549, PP_4550, PP_2213, PP_5411, PP_1783, PP_3821, PP_5409, PP_0736, PP_1799, PP_1277, PP_1776, PP_0838, PP_1334, PP_4716, PP_5288, PP_0265, PP_1782, PP_1784, PP_0500, PP_1785, PP_1332, PP_1811, PP_0964, PP_1337, PP_1335, PP_1338, PP_0547, PP_1904, PP_3745, PP_2862, PP_1333, PP_4635, PP_1804, PP_4346, PP_1339, PP_1914, PP_1916, PP_4175, PP_3303